bin30.mdl (vicru93/Community-scale-metabolic-modelling-in-AD): Pentose and glucuronate interconversions
Organism: an organism or community that the file does not name
4 reactions and 8 genes.
The model file names no subsystems; reactions are grouped by the subsystem or pathway that their identifiers have in BiGG, VMH, KEGG or MetaCyc, so a group may be only a fragment of its pathway.

1. ATP:D-xylulose 5-phosphotransferase, EC 2.7.1.17
   ATP + D-Lyxulose -> ADP + H+ + D-Xylulose5-phosphate  (cytosol)
   Genes: bin30.fa_assembly.RAST.CDS.738_mRNA and bin30.fa_assembly.RAST.CDS.738

2. UTP:alpha-D-glucose-1-phosphate uridylyltransferase, EC 2.7.7.9
   UTP + Glucose-1-phosphate -> PPi + UDP-glucose  (cytosol)
   Genes: bin30.fa_assembly.RAST.CDS.757_mRNA and bin30.fa_assembly.RAST.CDS.757

3. UDP-glucose:NAD+ 6-oxidoreductase, EC 1.1.1.22
   H2O + 2 NAD + UDP-glucose <-> 2 NADH + 3 H+ + UDPglucuronate  (cytosol)
   Genes: bin30.fa_assembly.RAST.CDS.1794_mRNA and bin30.fa_assembly.RAST.CDS.1794

4. L-Arabitol:NADP+ 1-oxidoreductase, EC 1.1.1.21
   NADP + L-Lyxitol <-> NADPH + H+ + L-Arabinose  (cytosol)
   Genes: bin30.fa_assembly.RAST.CDS.188 and bin30.fa_assembly.RAST.CDS.188_mRNA

Genes: bin30.fa_assembly.RAST.CDS.1794_mRNA, bin30.fa_assembly.RAST.CDS.1794, bin30.fa_assembly.RAST.CDS.738_mRNA, bin30.fa_assembly.RAST.CDS.738, bin30.fa_assembly.RAST.CDS.757_mRNA, bin30.fa_assembly.RAST.CDS.757, bin30.fa_assembly.RAST.CDS.188, bin30.fa_assembly.RAST.CDS.188_mRNA